One subsystem of Path2Models BMID000000140752, a genome-scale metabolic model of Streptococcus infantarius (strain CJ18): 2 reactions and 2 genes.
The model assigns no subsystems; reactions are grouped by the KEGG pathway of their KEGG reaction, so a group may be only a fragment of its pathway. Arrows are two-way because the pipeline did not curate directions.

reaction | equation | compartment | EC | gene rule | PMID
L-tyrosine:2-oxoglutarate aminotransferase | 2-oxoglutarate + L-tyrosine zwitterion <-> 3-(4-hydroxyphenyl)pyruvate + L-glutamate | intracellular | 2.6.1.1, 2.6.1.5, 2.6.1.57, 2.6.1.9 | Sinf_0661 or Sinf_1281 | -
L-Tyrosine:oxygen oxidoreductase (deaminating) | H(+) + H2O + dioxygen + L-tyrosine zwitterion <-> H(+) + NH4(+) + 3-(4-hydroxyphenyl)pyruvate + hydrogen peroxide | intracellular | 1.4.3.2 | Sinf_0661 or Sinf_1281 | -

Subsystem: Isoquinoline alkaloid biosynthesis